Cardiolipin Biosynthesis CL(13:0/i-15:0/i-20:0/i-22:0) (SMP0197993)

Organism: Homo sapiens
Category: Metabolic

Summary
Cardiolipin (CL) is an important component of the inner mitochondrial membrane where it constitutes about 20% of the total lipid composition. It is essential for the optimal function of numerous enzymes that are involved in mitochondrial energy metabolism (Wikipedia). Cardiolipin biosynthesis occurs mainly in the mitochondria, but there also exists an alternative synthesis route for CDP-diacylglycerol that takes place in the endoplasmic reticulum. This second route may supplement this pathway. All membrane-localized enzymes are coloured dark green in the image. First, dihydroxyacetone phosphate (or glycerone phosphate) from glycolysis is used by the cytosolic enzyme glycerol-3-phosphate dehydrogenase [NAD(+)] to synthesize sn-glycerol 3-phosphate. Second, the mitochondrial outer membrane enzyme glycerol-3-phosphate acyltransferase esterifies an acyl-group to the sn-1 position of sn-glycerol 3-phosphate to form 1-acyl-sn-glycerol 3-phosphate (lysophosphatidic acid or LPA). Third, the enzyme 1-acyl-sn-glycerol-3-phosphate acyltransferase converts LPA into phosphatidic acid (PA or 1,2-diacyl-sn-glycerol 3-phosphate) by esterifying an acyl-group to the sn-2 position of the glycerol backbone. PA is then transferred to the inner mitochondrial membrane to continue cardiolipin synthesis. Fourth, magnesium-dependent phosphatidate cytidylyltransferase catalyzes the conversion of PA into CDP-diacylglycerol. Fifth, CDP-diacylglycerol--glycerol-3-phosphate 3-phosphatidyltransferase synthesizes phosphatidylglycerophosphate (PGP). Sixth, phosphatidylglycerophosphatase and protein-tyrosine phosphatase dephosphorylates PGP to form phosphatidylglycerol (PG). Last, cardiolipin synthase catalyzes the synthesis of cardiolipin by transferring a phosphatidyl group from a second CDP-diacylglycerol to PG. It requires a divalent metal cation cofactor.

Reactions among these elements
1. Dihydroxyacetone phosphate + NADH => Glycerol 3-phosphate + NAD; catalyst: Glycerol-3-phosphate dehydrogenase [NAD(+)], cytoplasmic (GPD1)

Proteins
Glycerol-3-phosphate dehydrogenase [NAD(+)], cytoplasmic (GPD1, P21695); 1-Acyl-sn-glycerol-3-phosphate acyltransferase epsilon (AGPAT5, Q9NUQ2); Phosphatidate cytidylyltransferase 2 (CDS2, O95674); CDP-diacylglycerol--glycerol-3-phosphate 3-phosphatidyltransferase, mitochondrial (PGS1, Q32NB8); Phosphatidylglycerophosphatase and protein-tyrosine phosphatase 1 (PTPMT1, Q8WUK0); Cardiolipin synthase (CRLS1, Q9UJA2); Glycerol-3-phosphate acyltransferase

Genes in the diagram
GPAM

Metabolites
CDP-DG(i-20:0/i-22:0); Coenzyme A; Cytidine monophosphate; Cytidine triphosphate; Dihydroxyacetone phosphate; Glycerol 3-phosphate; Hydrogen Ion; Isopentadecanoyl-CoA; NAD; NADH; PG(16:0/16:0); Phosphate; Pyrophosphate; Tridecanoyl-CoA; Water

References
PMID 16678169, PMID 21173190, PMID 22409430, PMID 18238778, PMID 16460752, PMID 24549054, PMID 7772607, PMID 14702039, PMID 17974005